A KEGG organism pathway
Organism: Xanthomonas perforans (Prokaryotes > Bacteria > other Gammaproteobacteria > Xanthomonas) (part 2 of 8)
Derived from the reference map by orthology, which does not show that the pathway is active here.

## Reaction sequence 7
(4) (R)-2,3-Dihydroxy-3-methylbutanoate <=> 3-Methyl-2-oxobutanoic acid. (R)-2,3-Dihydroxy-3-methylbutanoate <=> 3-Methyl-2-oxobutanoic acid + H2O (R04441, EC 4.2.1.9). Catalysed by dihydroxy-acid dehydratase: BJD13_15230.
(5) 3-Methyl-2-oxobutanoic acid <=> L-Valine. L-Valine + 2-Oxoglutarate <=> 3-Methyl-2-oxobutanoic acid + L-Glutamate (R01214, EC 2.6.1.42). Catalysed by branched-chain amino acid aminotransferase: BJD13_12155.
(6) New starting compound: 2-Oxobutanoate <=> (S)-2-Aceto-2-hydroxybutanoate. Pyruvate + 2-Oxobutanoate <=> (S)-2-Aceto-2-hydroxybutanoate + CO2 (R08648, EC 2.2.1.6). Catalysed by acetolactate synthase I/II/III large subunit: BJD13_21890; acetolactate synthase II small subunit: BJD13_21885.
(7) (S)-2-Aceto-2-hydroxybutanoate <=> (R)-3-Hydroxy-3-methyl-2-oxopentanoate (R05069, EC 1.1.1.86). Catalysed by ketol-acid reductoisomerase: BJD13_21895.
(8) (R)-3-Hydroxy-3-methyl-2-oxopentanoate => (R)-2,3-Dihydroxy-3-methylpentanoate. (R)-2,3-Dihydroxy-3-methylpentanoate + NADP+ <=> (R)-3-Hydroxy-3-methyl-2-oxopentanoate + NADPH + H+ (R05068, EC 1.1.1.86). Catalysed by ketol-acid reductoisomerase: BJD13_21895.
(9) (R)-2,3-Dihydroxy-3-methylpentanoate <=> (S)-3-Methyl-2-oxopentanoic acid. (R)-2,3-Dihydroxy-3-methylpentanoate <=> (S)-3-Methyl-2-oxopentanoic acid + H2O (R05070, EC 4.2.1.9). Catalysed by dihydroxy-acid dehydratase: BJD13_15230.
(10) (S)-3-Methyl-2-oxopentanoic acid <=> L-Isoleucine. L-Isoleucine + 2-Oxoglutarate <=> (S)-3-Methyl-2-oxopentanoic acid + L-Glutamate (R02199, EC 2.6.1.42). Catalysed by branched-chain amino acid aminotransferase: BJD13_12155.

## Reaction sequence 8
(1) 5-Phospho-alpha-D-ribose 1-diphosphate <=> 1-(5-Phospho-D-ribosyl)-ATP. 1-(5-Phospho-D-ribosyl)-ATP + Diphosphate <=> ATP + 5-Phospho-alpha-D-ribose 1-diphosphate (R01071, EC 2.4.2.17). Catalysed by ATP phosphoribosyltransferase: BJD13_07210.
(2) 1-(5-Phospho-D-ribosyl)-ATP <=> Phosphoribosyl-AMP. 1-(5-Phospho-D-ribosyl)-ATP + H2O <=> Phosphoribosyl-AMP + Diphosphate (R04035, EC 3.6.1.31). Catalysed by phosphoribosyl-AMP cyclohydrolase / phosphoribosyl-ATP pyrophosphohydrolase: BJD13_07175.
(3) Phosphoribosyl-AMP <=> 5-(5-Phospho-D-ribosylaminoformimino)-1-(5-phosphoribosyl)-imidazole-4-carboxamide. Phosphoribosyl-AMP + H2O <=> 5-(5-Phospho-D-ribosylaminoformimino)-1-(5-phosphoribosyl)-imidazole-4-carboxamide (R04037, EC 3.5.4.19). Catalysed by phosphoribosyl-AMP cyclohydrolase / phosphoribosyl-ATP pyrophosphohydrolase: BJD13_07175.
(4) 5-(5-Phospho-D-ribosylaminoformimino)-1-(5-phosphoribosyl)-imidazole-4-carboxamide <=> N-(5'-Phospho-D-1'-ribulosylformimino)-5-amino-1-(5''-phospho-D-ribosyl)-4-imidazolecarboxamide (R04640, EC 5.3.1.16). Catalysed by phosphoribosylformimino-5-aminoimidazole carboxamide ribotide isomerase: BJD13_07185.
(5) N-(5'-Phospho-D-1'-ribulosylformimino)-5-amino-1-(5''-phospho-D-ribosyl)-4-imidazolecarboxamide <=> D-erythro-1-(Imidazol-4-yl)glycerol 3-phosphate. N-(5'-Phospho-D-1'-ribulosylformimino)-5-amino-1-(5''-phospho-D-ribosyl)-4-imidazolecarboxamide + L-Glutamine <=> D-erythro-1-(Imidazol-4-yl)glycerol 3-phosphate + 1-(5'-Phosphoribosyl)-5-amino-4-imidazolecarboxamide + L-Glutamate (R04558, EC 4.3.2.10). Catalysed by imidazole glycerol-phosphate synthase subunit HisF: BJD13_07180; imidazole glycerol-phosphate synthase subunit HisH: BJD13_07190.
(6) D-erythro-1-(Imidazol-4-yl)glycerol 3-phosphate <=> 3-(Imidazol-4-yl)-2-oxopropyl phosphate. D-erythro-1-(Imidazol-4-yl)glycerol 3-phosphate <=> 3-(Imidazol-4-yl)-2-oxopropyl phosphate + H2O (R03457, EC 4.2.1.19). Catalysed by imidazoleglycerol-phosphate dehydratase / histidinol-phosphatase: BJD13_07195.
(7) 3-(Imidazol-4-yl)-2-oxopropyl phosphate <=> L-Histidinol phosphate. L-Histidinol phosphate + 2-Oxoglutarate <=> 3-(Imidazol-4-yl)-2-oxopropyl phosphate + L-Glutamate (R03243, EC 2.6.1.9). Catalysed by histidinol-phosphate aminotransferase: BJD13_07200, BJD13_08460, BJD13_22040.
(8) L-Histidinol phosphate <=> L-Histidinol. L-Histidinol phosphate + H2O <=> L-Histidinol + Orthophosphate (R03013, EC 3.1.3.15). Catalysed by imidazoleglycerol-phosphate dehydratase / histidinol-phosphatase: BJD13_07195.
(9) L-Histidinol <=> L-Histidinal. L-Histidinol + NAD+ <=> L-Histidinal + NADH + H+ (R03012, EC 1.1.1.23). Catalysed by histidinol dehydrogenase: BJD13_07205.
(10) L-Histidinal <=> L-Histidine. L-Histidinal + H2O + NAD+ <=> L-Histidine + NADH + H+ (R01163, EC 1.1.1.23). Catalysed by histidinol dehydrogenase: BJD13_07205.

## Reaction sequence 9
(1) alpha-D-Glucose <=> alpha-D-Glucose 6-phosphate. ATP + alpha-D-Glucose <=> ADP + alpha-D-Glucose 6-phosphate (R01786, EC 2.7.1.2). Catalysed by glucokinase: BJD13_05290, BJD13_23285, BJD13_23560.
(2) alpha-D-Glucose 6-phosphate <=> D-Fructose 6-phosphate. Reaction R13199 (BJD13_07640), as in step 9 of reaction sequence 6.
(3) D-Fructose 6-phosphate <=> D-Fructose 1,6-bisphosphate. ATP + D-Fructose 6-phosphate <=> ADP + D-Fructose 1,6-bisphosphate (R00756, EC 2.7.1.11). Catalysed by ATP-dependent phosphofructokinase / diphosphate-dependent phosphofructokinase: BJD13_21965.
(4) D-Fructose 1,6-bisphosphate <=> Glycerone phosphate + D-Glyceraldehyde 3-phosphate (R01068, EC 4.1.2.13). Catalysed by fructose-bisphosphate aldolase, class I: BJD13_22420.
(5) Glycerone phosphate <=> D-Glyceraldehyde 3-phosphate. D-Glyceraldehyde 3-phosphate <=> Glycerone phosphate (R01015, EC 5.3.1.1). Catalysed by triosephosphate isomerase (TIM): BJD13_03115.
(6) D-Glyceraldehyde 3-phosphate <=> 3-Phospho-D-glyceroyl phosphate. D-Glyceraldehyde 3-phosphate + Orthophosphate + NAD+ <=> 3-Phospho-D-glyceroyl phosphate + NADH + H+ (R01061, EC 1.2.1.12). Catalysed by glyceraldehyde 3-phosphate dehydrogenase (phosphorylating): BJD13_22385.
(7) 3-Phospho-D-glyceroyl phosphate <=> 3-Phospho-D-glycerate. ATP + 3-Phospho-D-glycerate <=> ADP + 3-Phospho-D-glyceroyl phosphate (R01512, EC 2.7.2.3). Catalysed by phosphoglycerate kinase: BJD13_22405.
(8) 3-Phospho-D-glycerate <=> 2-Phospho-D-glycerate. 2-Phospho-D-glycerate <=> 3-Phospho-D-glycerate (R01518, EC 5.4.2.11). Catalysed by 2,3-bisphosphoglycerate-dependent phosphoglycerate mutase: gpmA (BJD13_02250).
(9) 2-Phospho-D-glycerate <=> Phosphoenolpyruvate. 2-Phospho-D-glycerate <=> Phosphoenolpyruvate + H2O (R00658, EC 4.2.1.11). Catalysed by enolase 1/2/3: BJD13_08005.
(10) Phosphoenolpyruvate <=> Pyruvate. ATP + Pyruvate <=> ADP + Phosphoenolpyruvate (R00200, EC 2.7.1.40). Catalysed by pyruvate kinase: BJD13_22415.

## Reaction sequence 10
(1) L-Aspartate <=> 4-Phospho-L-aspartate. ATP + L-Aspartate <=> ADP + 4-Phospho-L-aspartate (R00480, EC 2.7.2.4). Catalysed by bifunctional aspartokinase / homoserine dehydrogenase 1: BJD13_07250; bifunctional diaminopimelate decarboxylase / aspartate kinase: BJD13_02090.
(2) 4-Phospho-L-aspartate <=> L-Aspartate 4-semialdehyde. L-Aspartate 4-semialdehyde + Orthophosphate + NADP+ <=> 4-Phospho-L-aspartate + NADPH + H+ (R02291, EC 1.2.1.11). Catalysed by aspartate-semialdehyde dehydrogenase: BJD13_03020.
(3) L-Aspartate 4-semialdehyde <=> (2S,4S)-4-Hydroxy-2,3,4,5-tetrahydrodipicolinate. L-Aspartate 4-semialdehyde + Pyruvate <=> (2S,4S)-4-Hydroxy-2,3,4,5-tetrahydrodipicolinate + H2O (R10147, EC 4.3.3.7). Catalysed by 4-hydroxy-tetrahydrodipicolinate synthase: BJD13_07790.
(4) (2S,4S)-4-Hydroxy-2,3,4,5-tetrahydrodipicolinate <=> 2,3,4,5-Tetrahydrodipicolinate. 2,3,4,5-Tetrahydrodipicolinate + NAD+ + H2O <=> (2S,4S)-4-Hydroxy-2,3,4,5-tetrahydrodipicolinate + NADH + H+ (R04198, EC 1.17.1.8). Catalysed by 4-hydroxy-tetrahydrodipicolinate reductase: BJD13_07045. Alternatively: 2,3,4,5-Tetrahydrodipicolinate + NADP+ + H2O <=> (2S,4S)-4-Hydroxy-2,3,4,5-tetrahydrodipicolinate + NADPH + H+ (R04199, EC 1.17.1.8). Catalysed by 4-hydroxy-tetrahydrodipicolinate reductase: BJD13_07045.
(5) 2,3,4,5-Tetrahydrodipicolinate <=> N-Succinyl-2-L-amino-6-oxoheptanedioate. Succinyl-CoA + 2,3,4,5-Tetrahydrodipicolinate + H2O <=> CoA + N-Succinyl-2-L-amino-6-oxoheptanedioate (R04365, EC 2.3.1.117). Catalysed by 2,3,4,5-tetrahydropyridine-2,6-dicarboxylate N-succinyltransferase: BJD13_09410.
(6) N-Succinyl-2-L-amino-6-oxoheptanedioate <=> N-Succinyl-LL-2,6-diaminoheptanedioate. N-Succinyl-LL-2,6-diaminoheptanedioate + 2-Oxoglutarate <=> N-Succinyl-2-L-amino-6-oxoheptanedioate + L-Glutamate (R04475, EC 2.6.1.17). Catalysed by acetylornithine/N-succinyldiaminopimelate aminotransferase: BJD13_22010.
(7) N-Succinyl-LL-2,6-diaminoheptanedioate <=> LL-2,6-Diaminoheptanedioate. N-Succinyl-LL-2,6-diaminoheptanedioate + H2O <=> Succinate + LL-2,6-Diaminoheptanedioate (R02734, EC 3.5.1.18). Catalysed by succinyl-diaminopimelate desuccinylase: BJD13_09400.
(8) LL-2,6-Diaminoheptanedioate <=> meso-2,6-Diaminoheptanedioate (R02735, EC 5.1.1.7). Catalysed by diaminopimelate epimerase: BJD13_13540.
(9) meso-2,6-Diaminoheptanedioate <=> L-Lysine. meso-2,6-Diaminoheptanedioate <=> L-Lysine + CO2 (R00451, EC 4.1.1.20). Catalysed by diaminopimelate decarboxylase: BJD13_22950; bifunctional diaminopimelate decarboxylase / aspartate kinase: BJD13_02090.

## Reaction sequence 11
(1) L-Glutamate <=> L-Glutamyl-tRNA(Glu). tRNA(Glu) + L-Glutamate + ATP <=> L-Glutamyl-tRNA(Glu) + Diphosphate + AMP (R05578, EC 6.1.1.17). Catalysed by glutamyl-tRNA synthetase: BJD13_02370.
(2) L-Glutamyl-tRNA(Glu) <=> (S)-4-Amino-5-oxopentanoate. L-Glutamyl-tRNA(Glu) + NADPH + H+ <=> (S)-4-Amino-5-oxopentanoate + tRNA(Glu) + NADP+ (R04109, EC 1.2.1.70). Catalysed by glutamyl-tRNA reductase: BJD13_12065.
(3) (S)-4-Amino-5-oxopentanoate <=> 5-Aminolevulinate. 5-Aminolevulinate <=> (S)-4-Amino-5-oxopentanoate (R02272, EC 5.4.3.8). Catalysed by glutamate-1-semialdehyde 2,1-aminomutase: BJD13_17735, BJD13_22060.
(4) 5-Aminolevulinate <=> Porphobilinogen. 2 5-Aminolevulinate <=> Porphobilinogen + 2 H2O (R00036, EC 4.2.1.24). Catalysed by porphobilinogen synthase: BJD13_18855.
(5) Porphobilinogen <=> Hydroxymethylbilane. 4 Porphobilinogen + H2O <=> Hydroxymethylbilane + 4 Ammonia (R00084, EC 2.5.1.61). Catalysed by hydroxymethylbilane synthase: BJD13_13605.
(6) Hydroxymethylbilane <=> Uroporphyrinogen III. Hydroxymethylbilane <=> Uroporphyrinogen III + H2O (R03165, EC 4.2.1.75). Catalysed by uroporphyrinogen-III synthase: BJD13_15975.
(7) Uroporphyrinogen III <=> Coproporphyrinogen III. Uroporphyrinogen III <=> Coproporphyrinogen III + 4 CO2 (R03197, EC 4.1.1.37). Catalysed by uroporphyrinogen decarboxylase: BJD13_23780.
(8) Coproporphyrinogen III <=> Protoporphyrinogen IX. Coproporphyrinogen III + Oxygen <=> Protoporphyrinogen IX + 2 CO2 + 2 H2O (R03220, EC 1.3.3.3). Catalysed by coproporphyrinogen III oxidase: BJD13_18505.
(9) Protoporphyrinogen IX <=> Protoporphyrin. Protoporphyrinogen IX + 3 Acceptor <=> Protoporphyrin + 3 Reduced acceptor (R12605, EC 1.3.99.-). Catalysed by protoporphyrinogen IX oxidase: BJD13_09555.
(10) Protoporphyrin <=> Heme. Protoporphyrin + Fe2+ <=> Heme + 2 H+ (R00310, EC 4.98.1.1). Catalysed by protoporphyrin/coproporphyrin ferrochelatase: BJD13_17850.

## Reaction sequence 12
(1) Cob(II)yrinate a,c diamide <=> Adenosyl cobyrinate a,c diamide. 2 ATP + 2 Cob(II)yrinate a,c diamide + [Reduced NADPH---hemoprotein reductase] <=> 2 Triphosphate + 2 Adenosyl cobyrinate a,c diamide + [Oxidized NADPH---hemoprotein reductase] (R12184, EC 2.5.1.17). Catalysed by cob(I)alamin adenosyltransferase: BJD13_12450; cob(I)alamin adenosyltransferase: BJD13_22900.
(2) Adenosyl cobyrinate a,c diamide <=> Adenosyl cobyrinate hexaamide. Adenosyl cobyrinate a,c diamide + 4 L-Glutamine + 4 ATP + 4 H2O <=> Adenosyl cobyrinate hexaamide + 4 L-Glutamate + 4 Orthophosphate + 4 ADP (R05225, EC 6.3.5.10). Catalysed by adenosylcobyric acid synthase: BJD13_22915.
(3) Adenosyl cobyrinate hexaamide <=> Adenosyl cobinamide. ATP + Adenosyl cobyrinate hexaamide + (R)-1-Aminopropan-2-ol <=> ADP + Orthophosphate + Adenosyl cobinamide (R07302, EC 6.3.1.10). Catalysed by cobalamin biosynthesis protein CobC: BJD13_22910; adenosylcobinamide-phosphate synthase: BJD13_22905.
(4) Adenosyl cobinamide <=> Adenosyl cobinamide phosphate. Adenosyl cobinamide + ATP <=> Adenosyl cobinamide phosphate + ADP (R05221, EC 2.7.1.156). Catalysed by adenosylcobinamide kinase / adenosylcobinamide-phosphate guanylyltransferase: BJD13_22920. Alternatively: Adenosyl cobinamide + GTP <=> Adenosyl cobinamide phosphate + GDP (R06558, EC 2.7.1.156). Catalysed by adenosylcobinamide kinase / adenosylcobinamide-phosphate guanylyltransferase: BJD13_22920.
Alternative to steps 3-4: Adenosyl cobyrinate hexaamide <=> Adenosyl cobinamide phosphate. Adenosyl cobyrinate hexaamide + D-1-Aminopropan-2-ol O-phosphate + ATP <=> Adenosyl cobinamide phosphate + ADP + Orthophosphate (R06529, EC 6.3.1.10). Catalysed by cobalamin biosynthesis protein CobC: BJD13_22910; adenosylcobinamide-phosphate synthase: BJD13_22905.
(5) Adenosyl cobinamide phosphate <=> Adenosine-GDP-cobinamide. Adenosyl cobinamide phosphate + GTP <=> Adenosine-GDP-cobinamide + Diphosphate (R05222, EC 2.7.7.62). Catalysed by adenosylcobinamide kinase / adenosylcobinamide-phosphate guanylyltransferase: BJD13_22920.
(6) New starting compound: Dimethylbenzimidazole <=> N1-(5-Phospho-alpha-D-ribosyl)-5,6-dimethylbenzimidazole. Nicotinate D-ribonucleotide + Dimethylbenzimidazole <=> Nicotinate + N1-(5-Phospho-alpha-D-ribosyl)-5,6-dimethylbenzimidazole + H+ (R04148, EC 2.4.2.21). Catalysed by nicotinate-nucleotide--dimethylbenzimidazole phosphoribosyltransferase: BJD13_22925.
(7) N1-(5-Phospho-alpha-D-ribosyl)-5,6-dimethylbenzimidazole <=> alpha-Ribazole. N1-(5-Phospho-alpha-D-ribosyl)-5,6-dimethylbenzimidazole + H2O <=> alpha-Ribazole + Orthophosphate (R04594, EC 3.1.3.73). Catalysed by alpha-ribazole phosphatase: BJD13_22930.
(8) Adenosine-GDP-cobinamide + alpha-Ribazole <=> Cobamide coenzyme. Cobamide coenzyme + GMP <=> Adenosine-GDP-cobinamide + alpha-Ribazole (R05223, EC 2.7.8.26). Catalysed by adenosylcobinamide-GDP ribazoletransferase: BJD13_22935.

## Reaction sequence 13 (genes listed for only part of it)
(1) L-Methionine <=> S-Adenosyl-L-methionine. Orthophosphate + Diphosphate + S-Adenosyl-L-methionine <=> ATP + L-Methionine + H2O (R00177, EC 2.5.1.6). Catalysed by S-adenosylmethionine synthetase: BJD13_12645.
(2) S-Adenosyl-L-methionine <=> S-Adenosylmethioninamine. S-Adenosyl-L-methionine + H+ <=> S-Adenosylmethioninamine + CO2 (R00178, EC 4.1.1.50). Catalysed by S-adenosylmethionine decarboxylase: BJD13_14455.
(3) S-Adenosylmethioninamine <=> 5'-Methylthioadenosine. S-Adenosylmethioninamine + Putrescine <=> 5'-Methylthioadenosine + Spermidine (R01920, EC 2.5.1.16). Catalysed by spermidine synthase: BJD13_19335.
(4) 5'-Methylthioadenosine <=> 5-Methylthio-D-ribose. Reaction R01401. No gene is listed for this step.
(5) 5-Methylthio-D-ribose <=> S-Methyl-5-thio-D-ribose 1-phosphate. Reaction R04143. No gene is listed for this step.
Alternative to steps 4-5: 5'-Methylthioadenosine <=> S-Methyl-5-thio-D-ribose 1-phosphate. 5'-Methylthioadenosine + Orthophosphate <=> Adenine + S-Methyl-5-thio-D-ribose 1-phosphate (R01402, EC 2.4.2.28). Catalysed by purine-nucleoside/S-methyl-5'-thioadenosine phosphorylase / adenosine deaminase: BJD13_22795.
(6) S-Methyl-5-thio-D-ribose 1-phosphate <=> S-Methyl-5-thio-D-ribulose 1-phosphate (R04420, EC 5.3.1.23). Catalysed by methylthioribose-1-phosphate isomerase: BJD13_08435.
(7) S-Methyl-5-thio-D-ribulose 1-phosphate <=> 2,3-Diketo-5-methylthiopentyl-1-phosphate. S-Methyl-5-thio-D-ribulose 1-phosphate <=> 2,3-Diketo-5-methylthiopentyl-1-phosphate + H2O (R07392, EC 4.2.1.109). Catalysed by methylthioribulose-1-phosphate dehydratase: BJD13_07150.
(8) 2,3-Diketo-5-methylthiopentyl-1-phosphate <=> 2-Hydroxy-3-keto-5-methylthiopentenyl-1-phosphate. Reaction R07393. No gene is listed for this step.
(9) 2-Hydroxy-3-keto-5-methylthiopentenyl-1-phosphate <=> 1,2-Dihydroxy-5-(methylthio)pent-1-en-3-one. Reaction R07394. No gene is listed for this step.
Alternative to steps 8-9: 2,3-Diketo-5-methylthiopentyl-1-phosphate <=> 1,2-Dihydroxy-5-(methylthio)pent-1-en-3-one. 2,3-Diketo-5-methylthiopentyl-1-phosphate + H2O <=> 1,2-Dihydroxy-5-(methylthio)pent-1-en-3-one + Orthophosphate (R07395, EC 3.1.3.77). Catalysed by enolase-phosphatase E1: BJD13_07160.
(10) 1,2-Dihydroxy-5-(methylthio)pent-1-en-3-one <=> 4-Methylthio-2-oxobutanoic acid. 1,2-Dihydroxy-5-(methylthio)pent-1-en-3-one + Oxygen <=> 4-Methylthio-2-oxobutanoic acid + Formate (R07364, EC 1.13.11.54). Catalysed by 1,2-dihydroxy-3-keto-5-methylthiopentene dioxygenase: BJD13_07155.
(11) 4-Methylthio-2-oxobutanoic acid <=> L-Methionine. 4-Methylthio-2-oxobutanoic acid + L-Glutamate <=> L-Methionine + 2-Oxoglutarate (R07396, EC 2.6.1.57). Catalysed by aromatic-amino-acid transaminase: BJD13_16475.

## Reaction sequence 14
(1) L-Leucine <=> 4-Methyl-2-oxopentanoate. L-Leucine + 2-Oxoglutarate <=> 4-Methyl-2-oxopentanoate + L-Glutamate (R01090, EC 2.6.1.42). Catalysed by branched-chain amino acid aminotransferase: BJD13_12155.
(2) 4-Methyl-2-oxopentanoate + Enzyme N6-(lipoyl)lysine => [Dihydrolipoyllysine-residue (2-methylpropanoyl)transferase] S-(3-methylbutanoyl)dihydrolipoyllysine. 4-Methyl-2-oxopentanoate + Thiamin diphosphate <=> 3-Methyl-1-hydroxybutyl-ThPP + CO2 (R07601, EC 1.2.4.4). Catalysed by 2-oxoisovalerate dehydrogenase E1 component subunit alpha: BJD13_14645; 2-oxoisovalerate dehydrogenase E1 component subunit beta: BJD13_14650. Then: 3-Methyl-1-hydroxybutyl-ThPP + Enzyme N6-(lipoyl)lysine <=> [Dihydrolipoyllysine-residue (2-methylpropanoyl)transferase] S-(3-methylbutanoyl)dihydrolipoyllysine + Thiamin diphosphate (R07602, EC 1.2.4.4). Catalysed by 2-oxoisovalerate dehydrogenase E1 component subunit alpha: BJD13_14645; 2-oxoisovalerate dehydrogenase E1 component subunit beta: BJD13_14650.
(3) [Dihydrolipoyllysine-residue (2-methylpropanoyl)transferase] S-(3-methylbutanoyl)dihydrolipoyllysine <=> 3-Methylbutanoyl-CoA + Enzyme N6-(dihydrolipoyl)lysine. 3-Methylbutanoyl-CoA + Enzyme N6-(dihydrolipoyl)lysine <=> CoA + [Dihydrolipoyllysine-residue (2-methylpropanoyl)transferase] S-(3-methylbutanoyl)dihydrolipoyllysine (R04097, EC 2.3.1.168). Catalysed by 2-oxoisovalerate dehydrogenase E2 component (dihydrolipoyl transacylase): BJD13_14660.
(4) Enzyme N6-(dihydrolipoyl)lysine <=> Enzyme N6-(lipoyl)lysine. Reaction R07618 (BJD13_08965, BJD13_20865), as in step 6 of reaction sequence 3.
(5) From the product of step 3: 3-Methylbutanoyl-CoA <=> 3-Methylcrotonyl-CoA. 3-Methylbutanoyl-CoA + FAD <=> 3-Methylcrotonyl-CoA + FADH2 (R04095, EC 1.3.8.4). Catalysed by isovaleryl-CoA dehydrogenase: BJD13_15720.
(6) 3-Methylcrotonyl-CoA <=> 3-Methylglutaconyl-CoA. ATP + 3-Methylcrotonyl-CoA + HCO3- <=> ADP + Orthophosphate + 3-Methylglutaconyl-CoA (R04138, EC 6.4.1.4). Catalysed by 3-methylcrotonyl-CoA carboxylase alpha subunit: BJD13_15730; 3-methylcrotonyl-CoA carboxylase beta subunit: BJD13_15725.
(7) 3-Methylglutaconyl-CoA <=> (S)-3-Hydroxy-3-methylglutaryl-CoA. (S)-3-Hydroxy-3-methylglutaryl-CoA <=> 3-Methylglutaconyl-CoA + H2O (R02085, EC 4.2.1.18). Catalysed by methylglutaconyl-CoA hydratase: BJD13_07085.
(8) (S)-3-Hydroxy-3-methylglutaryl-CoA <=> Acetoacetate. (S)-3-Hydroxy-3-methylglutaryl-CoA <=> Acetyl-CoA + Acetoacetate (R01360, EC 4.1.3.4). Catalysed by hydroxymethylglutaryl-CoA lyase: BJD13_07095.

## Reaction sequence 15
(1) ADP <=> dADP. dADP + Thioredoxin disulfide + H2O <=> Thioredoxin + ADP (R02017, EC 1.17.4.1). Catalysed by ribonucleoside-diphosphate reductase alpha chain: BJD13_18700; ribonucleoside-diphosphate reductase beta chain: BJD13_18710.
(2) dADP <=> dATP. ATP + dADP <=> ADP + dATP (R01137, EC 2.7.4.6). Catalysed by nucleoside-diphosphate kinase: BJD13_06240.
(3) New starting compound: GDP <=> dGDP. dGDP + Thioredoxin disulfide + H2O <=> GDP + Thioredoxin (R02019, EC 1.17.4.1). Catalysed by ribonucleoside-diphosphate reductase alpha chain: BJD13_18700; ribonucleoside-diphosphate reductase beta chain: BJD13_18710.
(4) dGDP <=> dGTP. ATP + dGDP <=> ADP + dGTP (R01857, EC 2.7.4.6). Catalysed by nucleoside-diphosphate kinase: BJD13_06240.
(5) New starting compound: CDP <=> dCDP. dCDP + Thioredoxin disulfide + H2O <=> Thioredoxin + CDP (R02024, EC 1.17.4.1). Catalysed by ribonucleoside-diphosphate reductase alpha chain: BJD13_18700; ribonucleoside-diphosphate reductase beta chain: BJD13_18710.
(6) dCDP <=> dCTP. ATP + dCDP <=> ADP + dCTP (R02326, EC 2.7.4.6). Catalysed by nucleoside-diphosphate kinase: BJD13_06240.
(7) New starting compound: UDP <=> dUDP. dUDP + Thioredoxin disulfide + H2O <=> Thioredoxin + UDP (R02018, EC 1.17.4.1). Catalysed by ribonucleoside-diphosphate reductase alpha chain: BJD13_18700; ribonucleoside-diphosphate reductase beta chain: BJD13_18710.
(8) dUDP <=> dUTP. ATP + dUDP <=> ADP + dUTP (R02331, EC 2.7.4.6). Catalysed by nucleoside-diphosphate kinase: BJD13_06240.

## Reaction sequence 16
(1) L-Glutamyl-tRNA(Glu) <=> (S)-4-Amino-5-oxopentanoate. Reaction R04109 (BJD13_12065), as in step 2 of reaction sequence 11.
(2) (S)-4-Amino-5-oxopentanoate <=> 5-Aminolevulinate. Reaction R02272 (BJD13_17735, BJD13_22060), as in step 3 of reaction sequence 11.
(3) 5-Aminolevulinate <=> Porphobilinogen. Reaction R00036 (BJD13_18855), as in step 4 of reaction sequence 11.
(4) Porphobilinogen <=> Hydroxymethylbilane. Reaction R00084 (BJD13_13605), as in step 5 of reaction sequence 11.
(5) Hydroxymethylbilane <=> Uroporphyrinogen III. Reaction R03165 (BJD13_15975), as in step 6 of reaction sequence 11.
(6) Uroporphyrinogen III <=> Precorrin 2. 2 S-Adenosyl-L-methionine + Uroporphyrinogen III <=> 2 S-Adenosyl-L-homocysteine + Precorrin 2 (R03194, EC 2.1.1.107). Catalysed by uroporphyrin-III C-methyltransferase / precorrin-2 dehydrogenase / sirohydrochlorin ferrochelatase: BJD13_22440; uroporphyrin-III C-methyltransferase: BJD13_06085; uroporphyrin-III C-methyltransferase: BJD13_15980.
(7) Precorrin 2 <=> Sirohydrochlorin. Precorrin 2 + NAD+ <=> Sirohydrochlorin + NADH + H+ (R03947, EC 1.3.1.76). Catalysed by uroporphyrin-III C-methyltransferase / precorrin-2 dehydrogenase / sirohydrochlorin ferrochelatase: BJD13_22440; precorrin-2 dehydrogenase: BJD13_06120.
(8) Sirohydrochlorin <=> Siroheme. Siroheme + 2 H+ <=> Fe2+ + Sirohydrochlorin (R02864, EC 4.99.1.4). Catalysed by uroporphyrin-III C-methyltransferase / precorrin-2 dehydrogenase / sirohydrochlorin ferrochelatase: BJD13_22440.

## Reaction sequence 17
(1) L-Glutamate <=> N-Acetyl-L-glutamate. Acetyl-CoA + L-Glutamate <=> CoA + N-Acetyl-L-glutamate (R00259, EC 2.3.1.1). Catalysed by bifunctional N-acetylglutamate synthase/kinase: BJD13_04660.
(2) N-Acetyl-L-glutamate <=> N-Acetyl-L-glutamate 5-phosphate. ATP + N-Acetyl-L-glutamate <=> ADP + N-Acetyl-L-glutamate 5-phosphate (R02649, EC 2.7.2.8). Catalysed by bifunctional N-acetylglutamate synthase/kinase: BJD13_04660.
(3) N-Acetyl-L-glutamate 5-phosphate <=> N-Acetyl-L-glutamate 5-semialdehyde. N-Acetyl-L-glutamate 5-semialdehyde + Orthophosphate + NADP+ <=> N-Acetyl-L-glutamate 5-phosphate + NADPH + H+ (R03443, EC 1.2.1.38). Catalysed by N-acetyl-gamma-glutamyl-phosphate reductase: BJD13_04670.
(4) N-Acetyl-L-glutamate 5-semialdehyde <=> N-Acetylornithine. N-Acetylornithine + 2-Oxoglutarate <=> N-Acetyl-L-glutamate 5-semialdehyde + L-Glutamate (R02283, EC 2.6.1.11). Catalysed by acetylornithine/N-succinyldiaminopimelate aminotransferase: BJD13_22010.
(5) N-Acetylornithine + Carbamoyl phosphate <=> N-Acetyl-L-citrulline. Carbamoyl phosphate + N-Acetylornithine <=> Orthophosphate + N-Acetyl-L-citrulline (R07245, EC 2.1.3.9). Catalysed by N-acetylornithine carbamoyltransferase: BJD13_04640.
(6) N-Acetyl-L-citrulline <=> L-Citrulline. N-Acetyl-L-citrulline + H2O <=> Acetate + L-Citrulline (R09107, EC 3.5.1.16). Catalysed by acetylornithine deacetylase: BJD13_04655.
(7) L-Citrulline + L-Aspartate <=> N-(L-Arginino)succinate. ATP + L-Citrulline + L-Aspartate <=> AMP + Diphosphate + N-(L-Arginino)succinate (R01954, EC 6.3.4.5). Catalysed by argininosuccinate synthase: BJD13_04645.
(8) N-(L-Arginino)succinate <=> L-Arginine + Fumarate. N-(L-Arginino)succinate <=> Fumarate + L-Arginine (R01086, EC 4.3.2.1). Catalysed by argininosuccinate lyase: BJD13_04675.

## Reaction sequence 18
(1) GTP <=> Formamidopyrimidine nucleoside triphosphate. Reaction R00428 (BJD13_17445, BJD13_07675), as in step 1 of reaction sequence 4.
(2) Formamidopyrimidine nucleoside triphosphate <=> 2,5-Diaminopyrimidine nucleoside triphosphate. Reaction R05046 (BJD13_17445, BJD13_07675), as in step 2 of reaction sequence 4.
(3) 2,5-Diaminopyrimidine nucleoside triphosphate <=> 2,5-Diamino-6-(5'-triphosphoryl-3',4'-trihydroxy-2'-oxopentyl)-amino-4-oxopyrimidine. Reaction R05048 (BJD13_17445, BJD13_07675), as in step 3 of reaction sequence 4.
(4) 2,5-Diamino-6-(5'-triphosphoryl-3',4'-trihydroxy-2'-oxopentyl)-amino-4-oxopyrimidine <=> 7,8-Dihydroneopterin 3'-triphosphate. Reaction R04639 (BJD13_17445, BJD13_07675), as in step 4 of reaction sequence 4.
(5) 7,8-Dihydroneopterin 3'-triphosphate <=> 6-Carboxy-5,6,7,8-tetrahydropterin. 7,8-Dihydroneopterin 3'-triphosphate + H2O <=> 6-Carboxy-5,6,7,8-tetrahydropterin + Acetaldehyde + Triphosphate (R09959, EC 4.1.2.50). Catalysed by 6-pyruvoyltetrahydropterin/6-carboxytetrahydropterin synthase: BJD13_21080.
(6) 6-Carboxy-5,6,7,8-tetrahydropterin <=> 7-Carboxy-7-carbaguanine. 6-Carboxy-5,6,7,8-tetrahydropterin <=> 7-Carboxy-7-carbaguanine + Ammonia (R10002, EC 4.3.99.3). Catalysed by 7-carboxy-7-deazaguanine synthase: BJD13_23190.
(7) 7-Carboxy-7-carbaguanine <=> 7-Cyano-7-carbaguanine. 2 ATP + Ammonia + 7-Carboxy-7-carbaguanine <=> 2 AMP + 2 Diphosphate + 7-Cyano-7-carbaguanine (R09978, EC 6.3.4.20). Catalysed by 7-cyano-7-deazaguanine synthase: BJD13_23200.
(8) 7-Cyano-7-carbaguanine <=> 7-Aminomethyl-7-carbaguanine. 7-Aminomethyl-7-carbaguanine + 2 NADP+ <=> 7-Cyano-7-carbaguanine + 2 NADPH + 2 H+ (R07605, EC 1.7.1.13). Catalysed by 7-cyano-7-deazaguanine reductase: BJD13_19725.

## Reaction sequence 19
(1) Oxaloacetate + Propanoyl-CoA <=> 2-Methylcitrate. 2-Methylcitrate + CoA <=> Propanoyl-CoA + Oxaloacetate + H2O (R00931, EC 2.3.3.5). Catalysed by 2-methylcitrate synthase: BJD13_11030.
(2) 2-Methylcitrate <=> 2-Methyl-trans-aconitate. 2-Methylcitrate <=> 2-Methyl-trans-aconitate + H2O (R11263, EC 4.2.1.117). Catalysed by 2-methylcitrate dehydratase (2-methyl-trans-aconitate forming): BJD13_11025.
(3) 2-Methyl-trans-aconitate <=> (Z)-But-2-ene-1,2,3-tricarboxylate (R11264, EC 5.3.3.-). Catalysed by 2-methylaconitate isomerase: BJD13_11015.
(4) (Z)-But-2-ene-1,2,3-tricarboxylate <=> (2S,3R)-3-Hydroxybutane-1,2,3-tricarboxylate. (2S,3R)-3-Hydroxybutane-1,2,3-tricarboxylate <=> (Z)-But-2-ene-1,2,3-tricarboxylate + H2O (R04425, EC 4.2.1.99). Catalysed by aconitate hydratase 2 / 2-methylisocitrate dehydratase: BJD13_06945; aconitate hydratase A / 2-methylisocitrate dehydratase: BJD13_06960.
(5) (2S,3R)-3-Hydroxybutane-1,2,3-tricarboxylate <=> Succinate. (2S,3R)-3-Hydroxybutane-1,2,3-tricarboxylate <=> Pyruvate + Succinate (R00409, EC 4.1.3.30). Catalysed by isocitrate/methylisocitrate lyase: BJD13_15760; methylisocitrate lyase: BJD13_11035.
(6) Succinate <=> Fumarate. Reaction R02164 (BJD13_05325, BJD13_05335, BJD13_05315, BJD13_05320), as in step 8 of reaction sequence 3.
(7) Fumarate <=> (S)-Malate. Reaction R01082 (BJD13_09260, aspA), as in step 9 of reaction sequence 3.
(8) (S)-Malate <=> Oxaloacetate. Reaction R00342 (BJD13_11740), as in step 10 of reaction sequence 3.

## Reaction sequence 20
(1) Phosphoenolpyruvate + D-Erythrose 4-phosphate <=> 2-Dehydro-3-deoxy-D-arabino-heptonate 7-phosphate. Phosphoenolpyruvate + D-Erythrose 4-phosphate + H2O <=> 2-Dehydro-3-deoxy-D-arabino-heptonate 7-phosphate + Orthophosphate (R01826, EC 2.5.1.54). Catalysed by 3-deoxy-7-phosphoheptulonate synthase: BJD13_11770, BJD13_14160.
(2) 2-Dehydro-3-deoxy-D-arabino-heptonate 7-phosphate <=> 3-Dehydroquinate. 2-Dehydro-3-deoxy-D-arabino-heptonate 7-phosphate <=> 3-Dehydroquinate + Orthophosphate (R03083, EC 4.2.3.4). Catalysed by 3-dehydroquinate synthase: BJD13_23790.
(3) 3-Dehydroquinate <=> 3-Dehydroshikimate. 3-Dehydroquinate <=> 3-Dehydroshikimate + H2O (R03084, EC 4.2.1.10). Catalysed by 3-dehydroquinate dehydratase I: BJD13_17980; 3-dehydroquinate dehydratase II: BJD13_14210.
(4) 3-Dehydroshikimate <=> Shikimate. Shikimate + NADP+ <=> 3-Dehydroshikimate + NADPH + H+ (R02413, EC 1.1.1.25). Catalysed by shikimate dehydrogenase: BJD13_18875.
(5) Shikimate <=> Shikimate 3-phosphate. ATP + Shikimate <=> ADP + Shikimate 3-phosphate (R02412, EC 2.7.1.71). Catalysed by shikimate kinase: aroK (BJD13_23795).
(6) Shikimate 3-phosphate <=> 5-O-(1-Carboxyvinyl)-3-phosphoshikimate. Phosphoenolpyruvate + Shikimate 3-phosphate <=> Orthophosphate + 5-O-(1-Carboxyvinyl)-3-phosphoshikimate (R03460, EC 2.5.1.19). Catalysed by 3-phosphoshikimate 1-carboxyvinyltransferase: BJD13_08340.
(7) 5-O-(1-Carboxyvinyl)-3-phosphoshikimate <=> Chorismate. 5-O-(1-Carboxyvinyl)-3-phosphoshikimate <=> Chorismate + Orthophosphate (R01714, EC 4.2.3.5). Catalysed by chorismate synthase: BJD13_03010.

## Reaction sequence 21
(1) D-Fructose 6-phosphate <=> D-Glucosamine 6-phosphate. L-Glutamine + D-Fructose 6-phosphate <=> L-Glutamate + D-Glucosamine 6-phosphate (R00768, EC 2.6.1.16). Catalysed by glutamine---fructose-6-phosphate transaminase (isomerizing): BJD13_13150, BJD13_20975.
(2) D-Glucosamine 6-phosphate <=> alpha-D-Glucosamine 1-phosphate. alpha-D-Glucosamine 1-phosphate <=> D-Glucosamine 6-phosphate (R02060, EC 5.4.2.10). Catalysed by phosphoglucosamine mutase: BJD13_03075.
(3) alpha-D-Glucosamine 1-phosphate <=> N-Acetyl-alpha-D-glucosamine 1-phosphate. Acetyl-CoA + alpha-D-Glucosamine 1-phosphate <=> CoA + N-Acetyl-alpha-D-glucosamine 1-phosphate (R05332, EC 2.3.1.157). Catalysed by bifunctional UDP-N-acetylglucosamine pyrophosphorylase / glucosamine-1-phosphate N-acetyltransferase: BJD13_20935.

This pathway is Metabolic pathways - Xanthomonas perforans.
KEGG pathway xpe01100
